Lysine biosynthesis in Centipeda periodontii DSM 2778
Subsystem of 888060.3 (emmamglass/ProbioticsAndWomensHealth), a genome-scale metabolic model of Centipeda periodontii DSM 2778. It holds 12 reactions and 16 genes.
The model file names no subsystems; reactions are grouped by the subsystem or pathway that their identifiers have in BiGG, VMH, KEGG or MetaCyc, so a group may be only a fragment of its pathway.
The model names genes by KEGG entries, such as selt:BCS37_07385. These are probably homologs, not this organism's own genes.

- Saccharopine + H2O + NAD <-> NADH + 2-Oxoglutarate + L-Lysine + H+ in the cytosol. N6-(L-1,3-Dicarboxypropyl)-L-Lysine:Nad+ Oxidoreductase (L-Lysine-Forming) (EC 1.5.1.7), encoded by selt:BCS37_07385.
- N-Succinyl-L-2,6-diaminopimelate + 2-Oxoglutarate <-> N-Succinyl-L-2-amino-6-oxopimelate + L-Glutamate in the cytosol. N-Succinyl-L-2,6-Diaminoheptanedioate:2-Oxoglutarate Amino-Transferase (EC 2.6.1.17), encoded by selt:BCS37_05060 or slr:L21SP2_3028.
- L-2-Aminoadipate + 2-Oxoglutarate <-> 2-Oxoadipate + L-Glutamate in the cytosol. 2-Aminoadipic Aminotransferase (EC 2.6.1.39), encoded by sti:Sthe_2225.
- H2O + Succinyl-CoA + tetrahydrodipicolinate <-> N-Succinyl-L-2-amino-6-oxopimelate + CoA in the cytosol. Succinyl-Coa:2,3,4,5-Tetrahydropyridine-2,6-Dicarboxylate N-Succinyltransferase (EC 2.3.1.117), no gene assigned.
- N-Succinyl-L-2,6-diaminopimelate + H2O <-> Succinate + LL-2,6-Diaminopimelate in the cytosol. N-Succinyl-LL-2,6-diaminoheptanedioate amidohydrolase (EC 3.5.1.18), encoded by psub:Pelsub_P2781 or stea:C0679_02760 or lacy:A4V08_35160.
- LL-2,6-Diaminopimelate <-> meso-2,6-Diaminopimelate in the cytosol. DAPE (EC 5.1.1.7), encoded by selt:BCS37_08900.
- meso-2,6-Diaminopimelate + UDP-N-acetylmuramoyl-L-alanyl-D-glutamate + ATP -> UDP-N-acetylmuramoyl-L-alanyl-D-gamma-glutamyl-meso-2-6-diaminopimelate + ADP + Phosphate + H+ in the cytosol. Udp-N-Acetylmuramoyl-L-Alanyl-D-Glutamate:(L)-Meso-2,6-Diaminoheptanedioate Gamma-Ligase (Adp-Forming) (EC 6.3.2.13), encoded by selt:BCS37_02820.
- ATP + Ala-Ala + UDP-N-acetylmuramoyl-L-alanyl-D-gamma-glutamyl-meso-2-6-diaminopimelate <-> UDP-N-acetylmuramoyl-L-alanyl-D-glutamyl-6-carboxy-L-lysyl-D-alanyl- D-alanine + ADP + Phosphate + H+ in the cytosol. UDP-N-acetylmuramoyl-L-alanyl-D-glutamyl-meso-2,6-diaminopimeloyl-D-alanyl-D-alanine synthetase (EC 6.3.2.10, 6.3.2.15), encoded by selt:BCS37_02825 or hmo:HM1_1592 or net:Neut_0908.
- H+ + meso-2,6-Diaminopimelate -> L-Lysine + CO2 in the cytosol. DAP-decarboxylase (EC 4.1.1.20), encoded by selt:BCS37_09785 or caer:CSV91_01285.
- H2O + NADP + meso-2,6-Diaminopimelate <-> L-2-Amino-6-oxopimelate + NADPH + NH3 + H+ in the cytosol. meso-2,6-diaminoheptanedioate:NADP+ oxidoreductase (deaminating) (EC 1.4.1.16), encoded by selt:BCS37_09330.
- tetrahydrodipicolinate + NAD <-> Dihydrodipicolinate + NADH + H+ in the cytosol. (S)-2,3,4,5-tetrahydropyridine-2,6-dicarboxylate:NAD(P)+ oxidoreductase (EC 1.3.1.26), encoded by selt:BCS37_02795.
- NADP + tetrahydrodipicolinate <-> NADPH + H+ + Dihydrodipicolinate in the cytosol. (S)-2,3,4,5-tetrahydropyridine-2,6-dicarboxylate:NAD(P)+ oxidoreductase (EC 1.3.1.26), encoded by selt:BCS37_02795.